De Novo Triacylglycerol Biosynthesis TG(20:0/10:0/a-13:0) (SMP0033601, PW034503)

Organism: Homo sapiens
Category: Metabolite Pathway / Metabolic

Steps
1. NADH + Dihydroxyacetone phosphate + Hydrogen Ion => NAD + Glycerol 3-phosphate; enzyme: Glycerol-3-phosphate dehydrogenase [NAD(+)], cytoplasmic (GPD1)
2. Eicosanoyl-CoA + Glycerol 3-phosphate => Coenzyme A + LPA(20:0/0:0); enzyme: Glycerol-3-phosphate acyltransferase 1, mitochondrial (GPAM)
3. LPA(20:0/0:0) + Decanoyl-CoA => Coenzyme A + PA(20:0/10:0); enzyme: 1-acyl-sn-glycerol-3-phosphate acyltransferase alpha (AGPAT1)
4. Water + PA(20:0/10:0) => DG(20:0/10:0/0:0) + Phosphate; enzyme: Phosphatidate phosphatase LPIN1 (LPIN1)
5. DG(20:0/10:0/0:0) + Anteisotridecanoyl-CoA => Coenzyme A + TG(20:0/10:0/a-13:0); enzyme: Diacylglycerol O-acyltransferase 1 (DGAT1)

Linked pathways
Glycolysis via Dihydroxyacetone phosphate

Proteins
Glycerol-3-phosphate acyltransferase 1, mitochondrial (GPAM, Q9HCL2); Glycerol-3-phosphate dehydrogenase [NAD(+)], cytoplasmic (GPD1, P21695); 1-acyl-sn-glycerol-3-phosphate acyltransferase alpha (AGPAT1, Q99943); Diacylglycerol O-acyltransferase 1 (DGAT1, O75907); Phosphatidate phosphatase LPIN1 (LPIN1, Q14693)

Metabolites
Anteisotridecanoyl-CoA; Coenzyme A; DG(20:0/10:0/0:0); Decanoyl-CoA; Dihydroxyacetone phosphate; Eicosanoyl-CoA; Glycerol 3-phosphate; Hydrogen Ion; LPA(20:0/0:0); NAD; NADH; PA(20:0/10:0); Phosphate; TG(20:0/10:0/a-13:0); Water

Description
A triglyceride (TG, triacylglycerol, TAG, or triacylglyceride) is an ester derived from glycerol and three fatty acids. Triglycerides are the main constituents of body fat in humans and other animals, as well as vegetable fat. They are also present in the blood to enable the bidirectional transference of adipose fat and blood glucose from the liver, and are a major component of human skin oils. (Wikipedia) De novo biosynthesis of triglycerides is also known as the phosphatidic acid pathway, and it is mainly associated with the liver and adipose tissue. All membrane-localized enzymes are coloured dark green in the image. First, dihydroxyacetone phosphate (or glycerone phosphate) from glycolysis is used by the cytosolic enzyme glycerol-3-phosphate dehydrogenase [NAD(+)] to synthesize sn-glycerol 3-phosphate. Second, the mitochondrial outer membrane enzyme glycerol-3-phosphate acyltransferase esterifies an acyl-group to the sn-1 position of sn-glycerol 3-phosphate to form 1-acyl-sn-glycerol 3-phosphate (lysophosphatidic acid or LPA). The next three steps are localized to the endoplasmic reticulum membrane. The enzyme 1-acyl-sn-glycerol-3-phosphate acyltransferase converts LPA into phosphatidic acid (1,2-diacyl-sn-glycerol 3-phosphate) by esterifying an acyl-group to the sn-2 position of the glycerol backbone. Next, magnesium-dependent phosphatidate phosphatase catalyzes the conversion of phosphatidic acid into diacylglycerol. Last, the enzyme diacylglycerol O-acyltransferase synthesizes triacylglycerol from diacylglycerol and a fatty acyl-CoA.

References
PMID 18238778, PMID 21873652, PMID 16214399, PMID 8944226, PMID 24549054, PMID 7772607, PMID 14702039, PMID 17974005